# Nucleotide metabolism - Sulfurospirillum barnesii
KEGG pathway sba01232
Organism: Sulfurospirillum barnesii (Prokaryotes > Bacteria > Campylobacterota > Sulfurospirillum)
Derived from the reference map by orthology, which does not show that the pathway is active here.
Class: Pathway map

Deoxyribonucleotide biosynthesis, ADP/GDP/CDP/UDP => dATP/dGTP/dCTP/dUTP (module M00053, complete in this genome):
Step 1: ADP => dADP. dADP + Thioredoxin disulfide + H2O <=> Thioredoxin + ADP (R02017, EC 1.17.4.1). Catalysed by ribonucleoside-diphosphate reductase alpha chain: Sulba_0072; ribonucleoside-diphosphate reductase beta chain: Sulba_0067.
Step 2: dADP <=> dATP. ATP + dADP <=> ADP + dATP (R01137, EC 2.7.4.6). Catalysed by nucleoside-diphosphate kinase: Sulba_0243.
Step 3: New starting compound: GDP => dGDP. dGDP + Thioredoxin disulfide + H2O <=> GDP + Thioredoxin (R02019, EC 1.17.4.1). Catalysed by ribonucleoside-diphosphate reductase alpha chain: Sulba_0072; ribonucleoside-diphosphate reductase beta chain: Sulba_0067.
Step 4: dGDP <=> dGTP. ATP + dGDP <=> ADP + dGTP (R01857, EC 2.7.4.6). Catalysed by nucleoside-diphosphate kinase: Sulba_0243.
Step 5: New starting compound: CDP => dCDP. dCDP + Thioredoxin disulfide + H2O <=> Thioredoxin + CDP (R02024, EC 1.17.4.1). Catalysed by ribonucleoside-diphosphate reductase alpha chain: Sulba_0072; ribonucleoside-diphosphate reductase beta chain: Sulba_0067.
Step 6: dCDP <=> dCTP. ATP + dCDP <=> ADP + dCTP (R02326, EC 2.7.4.6). Catalysed by nucleoside-diphosphate kinase: Sulba_0243.
Step 7: New starting compound: UDP <=> dUDP. dUDP + Thioredoxin disulfide + H2O <=> Thioredoxin + UDP (R02018, EC 1.17.4.1). Catalysed by ribonucleoside-diphosphate reductase alpha chain: Sulba_0072; ribonucleoside-diphosphate reductase beta chain: Sulba_0067.
Step 8: dUDP <=> dUTP. ATP + dUDP <=> ADP + dUTP (R02331, EC 2.7.4.6). Catalysed by nucleoside-diphosphate kinase: Sulba_0243.

Guanine ribonucleotide biosynthesis, IMP => GDP,GTP (module M00050, complete in this genome):
Step 1: IMP => Xanthosine 5'-phosphate. IMP + NAD+ + H2O <=> Xanthosine 5'-phosphate + NADH + H+ (R01130, EC 1.1.1.205). Catalysed by IMP dehydrogenase: Sulba_0541.
Step 2: Xanthosine 5'-phosphate => GMP. ATP + Xanthosine 5'-phosphate + Ammonia <=> AMP + Diphosphate + GMP (R01230, EC 6.3.5.2). Catalysed by GMP synthase (glutamine-hydrolysing): Sulba_0649. Alternatively: ATP + Xanthosine 5'-phosphate + L-Glutamine + H2O <=> AMP + Diphosphate + GMP + L-Glutamate (R01231, EC 6.3.5.2). Catalysed by GMP synthase (glutamine-hydrolysing): Sulba_0649.
Step 3: GMP <=> GDP. ATP + GMP <=> ADP + GDP (R00332, EC 2.7.4.8). Catalysed by guanylate kinase: Sulba_0456.
Step 4: GDP <=> GTP. ATP + GDP <=> ADP + GTP (R00330, EC 2.7.4.6). Catalysed by nucleoside-diphosphate kinase: Sulba_0243.

Pyrimidine ribonucleotide biosynthesis, UMP => UDP/UTP,CDP/CTP (module M00052, complete in this genome):
Step 1: UMP <=> UDP. ATP + UMP <=> ADP + UDP (R00158, EC 2.7.4.22). Catalysed by uridylate kinase: Sulba_0700.
Step 2: UDP <=> UTP. ATP + UDP <=> ADP + UTP (R00156, EC 2.7.4.6). Catalysed by nucleoside-diphosphate kinase: Sulba_0243.
Step 3: UTP => CTP. ATP + UTP + Ammonia <=> ADP + Orthophosphate + CTP (R00571, EC 6.3.4.2). Catalysed by CTP synthase: Sulba_0063. Alternatively: ATP + UTP + L-Glutamine + H2O <=> ADP + Orthophosphate + CTP + L-Glutamate (R00573, EC 6.3.4.2). Catalysed by CTP synthase: Sulba_0063.
Step 4: CTP <=> CDP. ATP + CDP <=> ADP + CTP (R00570, EC 2.7.4.6). Catalysed by nucleoside-diphosphate kinase: Sulba_0243.

Adenine ribonucleotide biosynthesis, IMP => ADP,ATP (module M00049, complete in this genome):
Step 1: IMP => N6-(1,2-Dicarboxyethyl)-AMP. GTP + IMP + L-Aspartate <=> GDP + Orthophosphate + N6-(1,2-Dicarboxyethyl)-AMP (R01135, EC 6.3.4.4). Catalysed by adenylosuccinate synthase: Sulba_2041.
Step 2: N6-(1,2-Dicarboxyethyl)-AMP => AMP. N6-(1,2-Dicarboxyethyl)-AMP <=> Fumarate + AMP (R01083, EC 4.3.2.2). Catalysed by adenylosuccinate lyase: Sulba_0073.
Step 3: AMP <=> ADP. ATP + AMP <=> 2 ADP (R00127, EC 2.7.4.3). Catalysed by adenylate kinase: Sulba_0707.
Step 4: ADP <=> ATP. ATP + NDP <=> ADP + Nucleoside triphosphate (R00331, EC 2.7.4.6). Catalysed by nucleoside-diphosphate kinase: Sulba_0243.

Pyrimidine deoxyribonucleotide biosynthesis, UDP => dTTP (module M00938, partly present):
Step 1: UDP <=> dUDP. Reaction R02018 (Sulba_0072, Sulba_0067), as in step 7 of module M00053.
Step 2: dUDP <=> dUTP. Reaction R02331 (Sulba_0243), as in step 8 of module M00053.
Step 3: dUTP => dUMP. Reaction R02100. No gene is listed for this step.
Step 4: dUMP => dTMP. 5,10-Methylenetetrahydrofolate + dUMP + NADPH + H+ <=> Tetrahydrofolate + dTMP + NADP+ (R06613, EC 2.1.1.148). Catalysed by thymidylate synthase (FAD): Sulba_2564.
Step 5: dTMP => dTDP. ATP + dTMP <=> ADP + dTDP (R02094, EC 2.7.4.9). Catalysed by dTMP kinase: Sulba_1317.
Step 6: dTDP <=> dTTP. ATP + dTDP <=> ADP + dTTP (R02093, EC 2.7.4.6). Catalysed by nucleoside-diphosphate kinase: Sulba_0243.

Adenine ribonucleotide degradation, AMP => Urate (module M00958, partly present):
Step 1: AMP => IMP. Reaction R00181. No gene is listed for this step.
Step 2: IMP => Inosine. IMP + H2O <=> Inosine + Orthophosphate (R01126, EC 3.1.3.5). Catalysed by 5'/3'-nucleotidase: Sulba_0217.
Step 3: From the substrate of step 1: AMP => Adenosine. AMP + H2O <=> Adenosine + Orthophosphate (R00183, EC 3.1.3.5). Catalysed by 5'/3'-nucleotidase: Sulba_0217.
Step 4: Adenosine => Inosine. Adenosine + H2O <=> Inosine + Ammonia (R01560, EC 3.5.4.4). Catalysed by purine-nucleoside/S-methyl-5'-thioadenosine phosphorylase / adenosine deaminase: Sulba_1918.
Step 5: Inosine <=> Hypoxanthine. Inosine + Orthophosphate <=> Hypoxanthine + alpha-D-Ribose 1-phosphate (R01863, EC 2.4.2.1). Catalysed by purine-nucleoside/S-methyl-5'-thioadenosine phosphorylase / adenosine deaminase: Sulba_1918; purine/pyrimidine-nucleoside phosphorylase: Sulba_1555.
Step 6: Hypoxanthine => Xanthine. Reaction R01768 or R01769. No gene is listed for this step.
Step 7: Xanthine => Urate. Reaction R02103 or R02107. No gene is listed for this step.

Guanine ribonucleotide degradation, GMP => Urate (module M00959, partly present):
Step 1: GMP => Guanosine. GMP + H2O <=> Guanosine + Orthophosphate (R01227, EC 3.1.3.5). Catalysed by 5'/3'-nucleotidase: Sulba_0217.
Step 2: Guanosine <=> Guanine. Guanosine + Orthophosphate <=> Guanine + alpha-D-Ribose 1-phosphate (R02147, EC 2.4.2.1). Catalysed by purine-nucleoside/S-methyl-5'-thioadenosine phosphorylase / adenosine deaminase: Sulba_1918; purine/pyrimidine-nucleoside phosphorylase: Sulba_1555.
Step 3: Guanine => Xanthine. Reaction R01676. No gene is listed for this step.
Step 4: Xanthine => Urate. Reaction R02103 or R02107. No gene is listed for this step.

Further reactions:
  Adenine <=> AMP. AMP + Diphosphate <=> Adenine + 5-Phospho-alpha-D-ribose 1-diphosphate (R00190, EC 2.4.2.7). Catalysed by adenine phosphoribosyltransferase: Sulba_0891.
  Adenine => Hypoxanthine. Adenine + H2O <=> Hypoxanthine + Ammonia (R01244, EC 3.5.4.2). Catalysed by adenine deaminase: Sulba_0301.
  dGMP => Deoxyguanosine. dGMP + H2O <=> Deoxyguanosine + Orthophosphate (R01968, EC 3.1.3.5). Catalysed by 5'/3'-nucleotidase: Sulba_0217.
  Guanine => GMP. GMP + Diphosphate <=> Guanine + 5-Phospho-alpha-D-ribose 1-diphosphate (R01229, EC 2.4.2.22). Catalysed by xanthine phosphoribosyltransferase: Sulba_1759.
  dGMP <=> dGDP. ATP + dGMP <=> ADP + dGDP (R02090, EC 2.7.4.8). Catalysed by guanylate kinase: Sulba_0456.
  Cytosine => Uracil. Cytosine + H2O <=> Uracil + Ammonia (R00974, EC 3.5.4.1). Catalysed by cytosine/creatinine deaminase: Sulba_0786.
  Uracil => UMP. UMP + Diphosphate <=> Uracil + 5-Phospho-alpha-D-ribose 1-diphosphate (R00966, EC 2.4.2.9). Catalysed by uracil phosphoribosyltransferase: Sulba_2429.
  UMP => Uridine. UMP + H2O <=> Uridine + Orthophosphate (R00963, EC 3.1.3.5). Catalysed by 5'/3'-nucleotidase: Sulba_0217.
  Uridine <=> Uracil. Uridine + Orthophosphate <=> Uracil + alpha-D-Ribose 1-phosphate (R01876, EC 2.4.2.2). Catalysed by purine/pyrimidine-nucleoside phosphorylase: Sulba_1555.
  CMP => Cytidine. CMP + H2O <=> Cytidine + Orthophosphate (R00511, EC 3.1.3.5). Catalysed by 5'/3'-nucleotidase: Sulba_0217.
  Cytidine <=> Cytosine. Cytidine + Orthophosphate <=> Cytosine + alpha-D-Ribose 1-phosphate (R02296, EC 2.4.2.2). Catalysed by purine/pyrimidine-nucleoside phosphorylase: Sulba_1555.
  dUMP => dUDP. ATP + dUMP <=> ADP + dUDP (R02098, EC 2.7.4.9). Catalysed by dTMP kinase: Sulba_1317.
  dUMP => Deoxyuridine. dUMP + H2O <=> Deoxyuridine + Orthophosphate (R02102, EC 3.1.3.5). Catalysed by 5'/3'-nucleotidase: Sulba_0217.
  dCMP => Deoxycytidine. dCMP + H2O <=> Deoxycytidine + Orthophosphate (R01664, EC 3.1.3.5). Catalysed by 5'/3'-nucleotidase: Sulba_0217.
  dCTP => dUTP. dCTP + H2O <=> dUTP + Ammonia (R02325, EC 3.5.4.13). Catalysed by dCTP deaminase: Sulba_2435.
  dTMP => Thymidine. dTMP + H2O <=> Thymidine + Orthophosphate (R01569, EC 3.1.3.5). Catalysed by 5'/3'-nucleotidase: Sulba_0217.
  Thymidine <=> Thymine. Thymidine + Orthophosphate <=> Thymine + 2-Deoxy-D-ribose 1-phosphate (R01570, EC 2.4.2.2). Catalysed by purine/pyrimidine-nucleoside phosphorylase: Sulba_1555.
  dTTP => dTMP. dTTP + H2O <=> dTMP + Diphosphate (R11323, EC 3.6.1.-). Catalysed by nucleoside triphosphate pyrophosphatase: Sulba_1732.
  Adenosine <=> Adenine. Adenosine + Orthophosphate <=> Adenine + alpha-D-Ribose 1-phosphate (R01561, EC 2.4.2.1). Catalysed by purine-nucleoside/S-methyl-5'-thioadenosine phosphorylase / adenosine deaminase: Sulba_1918; purine/pyrimidine-nucleoside phosphorylase: Sulba_1555.
  Xanthine => Xanthosine 5'-phosphate. Xanthosine 5'-phosphate + Diphosphate <=> Xanthine + 5-Phospho-alpha-D-ribose 1-diphosphate (R02142, EC 2.4.2.22). Catalysed by xanthine phosphoribosyltransferase: Sulba_1759.
  Xanthosine 5'-phosphate => Xanthosine. Xanthosine 5'-phosphate + H2O <=> Xanthosine + Orthophosphate (R02719, EC 3.1.3.5). Catalysed by 5'/3'-nucleotidase: Sulba_0217.
  Xanthosine <=> Xanthine. Xanthosine + Orthophosphate <=> Xanthine + alpha-D-Ribose 1-phosphate (R02297, EC 2.4.2.1). Catalysed by purine/pyrimidine-nucleoside phosphorylase: Sulba_1555.
  ATP => dATP. ATP + Formate <=> dATP + CO2 + H2O (R11634, EC 1.1.98.6). Catalysed by ribonucleoside-triphosphate reductase (formate): Sulba_0070.
  GTP => dGTP. GTP + Formate <=> dGTP + CO2 + H2O (R11633, EC 1.1.98.6). Catalysed by ribonucleoside-triphosphate reductase (formate): Sulba_0070.
  UTP => UMP. UTP + H2O <=> UMP + Diphosphate (R00662, EC 3.6.1.-). Catalysed by nucleoside triphosphate pyrophosphatase: Sulba_1732; UTP pyrophosphatase: Sulba_1025.
  UTP => dUTP. UTP + Formate <=> dUTP + CO2 + H2O (R11635, EC 1.1.98.6). Catalysed by ribonucleoside-triphosphate reductase (formate): Sulba_0070.
  CTP => CMP. CTP + H2O <=> CMP + Diphosphate (R00515, EC 3.6.1.-). Catalysed by nucleoside triphosphate pyrophosphatase: Sulba_1732.
  CTP => dCTP. CTP + Formate <=> dCTP + CO2 + H2O (R11636, EC 1.1.98.6). Catalysed by ribonucleoside-triphosphate reductase (formate): Sulba_0070.
  XTP => Xanthosine 5'-phosphate. XTP + H2O <=> Xanthosine 5'-phosphate + Diphosphate (R02720, EC 3.6.1.66). Catalysed by XTP/dITP diphosphohydrolase: Sulba_2287.
  dIDP <=> dITP. ATP + dIDP <=> ADP + dITP (R03530, EC 2.7.4.6). Catalysed by nucleoside-diphosphate kinase: Sulba_0243.
  dITP => 2'-Deoxyinosine 5'-phosphate. dITP + H2O <=> 2'-Deoxyinosine 5'-phosphate + Diphosphate (R03531, EC 3.6.1.66). Catalysed by XTP/dITP diphosphohydrolase: Sulba_2287.
  2'-Deoxyinosine 5'-phosphate => Deoxyinosine. 2'-Deoxyinosine 5'-phosphate + H2O <=> Deoxyinosine + Orthophosphate (R12958, EC 3.1.3.5). Catalysed by 5'/3'-nucleotidase: Sulba_0217.
  IDP <=> ITP. ATP + IDP <=> ADP + ITP (R00722, EC 2.7.4.6). Catalysed by nucleoside-diphosphate kinase: Sulba_0243.
  dAMP <=> dADP. ATP + dAMP <=> ADP + dADP (R01547, EC 2.7.4.3). Catalysed by adenylate kinase: Sulba_0707.
  dAMP => Deoxyadenosine. dAMP + H2O <=> Deoxyadenosine + Orthophosphate (R02088, EC 3.1.3.5). Catalysed by 5'/3'-nucleotidase: Sulba_0217.

Modules complete in this genome:
  Adenine ribonucleotide biosynthesis, IMP => ADP,ATP (M00049)
  Guanine ribonucleotide biosynthesis, IMP => GDP,GTP (M00050)
  Pyrimidine ribonucleotide biosynthesis, UMP => UDP/UTP,CDP/CTP (M00052)
  Deoxyribonucleotide biosynthesis, ADP/GDP/CDP/UDP => dATP/dGTP/dCTP/dUTP (M00053)
